One subsystem of m9-EX_sbt__D_e10.0-EX_arg__L_e10.0Context_Model (extrevaro/e-merlin), a genome-scale metabolic model of Escherichia coli str. K-12 substr. MG1655: 8 reactions and 11 genes.
The model file names no subsystems; reactions are grouped by the subsystem or pathway that their identifiers have in BiGG, VMH, KEGG or MetaCyc, so a group may be only a fragment of its pathway.

reaction | equation | compartment | EC | gene rule | PMID
4-(2-Aminoethyl)-1,2-benzenediol:oxygen oxidoreductase(deaminating)(flavin-containing) | Dopamine + H2O + O2 => 3,4-Dihydroxyphenylacetaldehyde + Hydrogen peroxide + Ammonium | periplasm | 1.4.3.21, 1.4.3.4, 1.4.9.2 | tynA [b1386] | -
Allantoinase | Allantoin + H2O => Allantoate + H+ | cytosol | 3.5.2.5 | allB [b0512] | -
Carbamate kinase | ATP C10H12N5O13P3 + CO2 + Ammonium <=> ADP C10H12N5O10P2 + Carbamoyl phosphate + 2 H+ | cytosol | 2.7.2.2 | yahI [b0323] or ybcF [b0521] or yqeA [b2874] | -
Cyanate aminohydrolase | Cyanate + 3 H+ + Bicarbonate => 2 CO2 + Ammonium | cytosol | 4.2.1.104 | cynS [b0340] | -
Nitrate reductase (Ubiquinol-8) | Nitrate [periplasm] + Ubiquinol-8 [cytosol] => H2O [periplasm] + Nitrite [periplasm] + Ubiquinone-8 [cytosol] | several | - | napC [b2202] and napB [b2203] and napH [b2204] and napG [b2205] and napA [b2206] | -
Nitrate reductase (Menaquinol-8) (periplasm) | Menaquinol 8 [cytosol] + Nitrate [periplasm] => H2O [periplasm] + Menaquinone 8 [cytosol] + Nitrite [periplasm] | several | 1.7.99.4 | napC [b2202] and napB [b2203] and napA [b2206] | -
Phenethylamine oxidase | H2O + O2 + Phenethylamine => Hydrogen peroxide + Ammonium + Phenylacetaldehyde | periplasm | 1.4.3.21, 1.4.3.22, 1.4.3.4 | tynA [b1386] | -
Tyramine:oxygen oxidoreductase(deaminating)(flavin-containing) (periplasm) | H2O + O2 + Tyramine => 4-Hydroxyphenylacetaldehyde + Hydrogen peroxide + Ammonium | periplasm | 1.4.3.21, 1.4.3.22, 1.4.3.4 | tynA [b1386] | -

Genes: tynA, allB, yahI, ybcF, yqeA, cynS, napC, napB, napH, napG, napA

Subsystem: Nitrogen metabolism